One subsystem of Psychrobacter_sp_S7_bc06_testmultiplegenomes (TheMEMOLab/SalmonMicrobialGenomeAtlas_SMGA), a genome-scale metabolic model of an organism or community that the file does not name: 15 reactions and 13 genes.
The model file names no subsystems; reactions are grouped by the subsystem or pathway that their identifiers have in BiGG, VMH, KEGG or MetaCyc, so a group may be only a fragment of its pathway.

1. L tyrosine 2 oxoglutarate aminotransferase, EC 2.6.1.1, 2.6.1.5, 2.6.1.57
   2-Oxoglutarate + L-Tyrosine <=> L-Glutamate + 3-(4-Hydroxyphenyl)pyruvate  (cytosol)
   Genes: Psychrobacter_sp._S7_bc06__testmultiplegenomes.RAST.CDS.1224 or Psychrobacter_sp._S7_bc06__testmultiplegenomes.RAST.CDS.1224 or (Psychrobacter_sp._S7_bc06__testmultiplegenomes.RAST.CDS.1768 or Psychrobacter_sp._S7_bc06__testmultiplegenomes.RAST.CDS.1072) or (Psychrobacter_sp._S7_bc06__testmultiplegenomes.RAST.CDS.2355 and Psychrobacter_sp._S7_bc06__testmultiplegenomes.RAST.CDS.1195) or (Psychrobacter_sp._S7_bc06__testmultiplegenomes.RAST.CDS.1755 or Psychrobacter_sp._S7_bc06__testmultiplegenomes.RAST.CDS.1756)

2. 4 Hydroxyphenylpyruvate oxygen oxidoreductase hydroxylating decarboxylating, EC 1.13.11.27
   O2 + 3-(4-Hydroxyphenyl)pyruvate => CO2 + Homogentisate  (cytosol)
   Genes: Psychrobacter_sp._S7_bc06__testmultiplegenomes.RAST.CDS.1226

3. chorismate pyruvate lyase 4 hydroxybenzoate forming, EC 4.1.3.40
   Chorismate => Pyruvate + 4-Hydroxybenzoate  (cytosol)
   Genes: Psychrobacter_sp._S7_bc06__testmultiplegenomes.RAST.CDS.343

4. all trans octaprenyl diphosphate 4 hydroxybenzoate 3 octaprenyltransferase, EC 2.5.1.-, 2.5.1.39
   4-Hydroxybenzoate + All-trans-Octaprenyl diphosphate => H+ + Diphosphate + 3-Octaprenyl-4-hydroxybenzoate  (cytosol)
   Genes: Psychrobacter_sp._S7_bc06__testmultiplegenomes.RAST.CDS.2111

5. 3 octaprenyl 4 hydroxybenzoate carboxy lyase, EC 4.1.1.-
   H+ + 3-Octaprenyl-4-hydroxybenzoate => CO2 + 2-Octaprenylphenol  (cytosol)
   Genes: unknown gene

6. R04987, EC 1.14.13.-
   H+ + O2 + NADPH + 2-Octaprenylphenol => H2O + NADP+ + 2-Octaprenyl-6-hydroxyphenol  (cytosol)
   Genes: Psychrobacter_sp._S7_bc06__testmultiplegenomes.RAST.CDS.681

7. S adenosyl L methionine 3 all trans octaprenylbenzene 1 2 diol 2 O methyltransferase, EC 2.1.1.222
   S-Adenosyl-L-methionine + 2-Octaprenyl-6-hydroxyphenol <=> H+ + S-Adenosyl-L-homocysteine + 2-Octaprenyl-6-methoxyphenol  (cytosol)
   Genes: Psychrobacter_sp._S7_bc06__testmultiplegenomes.RAST.CDS.119 or Psychrobacter_sp._S7_bc06__testmultiplegenomes.RAST.CDS.119

8. R04989, EC 1.14.13.-
   O2 + NADPH + 2-Octaprenyl-6-methoxyphenol => H2O + H+ + NADP+ + 2-Octaprenyl-6-methoxy-1,4-benzoquinone  (cytosol)
   Genes: Psychrobacter_sp._S7_bc06__testmultiplegenomes.RAST.CDS.680

9. R_rxn03397, EC 2.1.1.201
   S-Adenosyl-L-methionine + 2-Octaprenyl-6-methoxy-1,4-benzoquinone => H+ + S-Adenosyl-L-homocysteine + 2-Octaprenyl-3-methyl-6-methoxy-1,4-benzoquinone  (cytosol)
   Genes: unknown gene

10. 2 Octaprenyl 3 methyl 6 methoxy 1 4 benzoquinone NADPH2 oxygen oxidoreductase, EC 1.14.13.-
   H+ + O2 + NADPH + 2-Octaprenyl-3-methyl-6-methoxy-1,4-benzoquinone => H2O + NADP+ + ocmhmxbq  (cytosol)
   Genes: unknown gene

11. R05614, EC 2.1.1.64
   S-Adenosyl-L-methionine + ocmhmxbq <=> H+ + S-Adenosyl-L-homocysteine + Ubiquinone-8  (cytosol)
   Genes: Psychrobacter_sp._S7_bc06__testmultiplegenomes.RAST.CDS.119 or Psychrobacter_sp._S7_bc06__testmultiplegenomes.RAST.CDS.119

12. solanesyl diphosphate 4 hydroxybenzoate nonaprenyltransferase, EC 2.5.1.39
   4-Hydroxybenzoate + atnodp => H+ + Diphosphate + nprnlhb  (cytosol)
   Genes: Psychrobacter_sp._S7_bc06__testmultiplegenomes.RAST.CDS.2111

13. chorismate hydroxymutase, EC 5.4.4.2, 5.4.99.6
   Chorismate => Isochorismate  (cytosol)
   Genes: unknown gene

14. 1R 6R 6 hydroxy 2 succinylcyclohexa 2 4 diene 1 carboxylate hydrolyase 2 succinylbenzoate forming, EC 4.2.1.113
   2-Succinyl-6-hydroxy-2,4-cyclohexadiene-1-carboxylate => H2O + O-Succinylbenzoate  (cytosol)
   Genes: unknown gene

15. O Succinylbenzoate CoA ligase AMP forming, EC 6.2.1.26
   ATP + CoA + O-Succinylbenzoate => H+ + Diphosphate + AMP + O-Succinylbenzoyl-CoA  (cytosol)
   Genes: unknown gene

Subsystem: Ubiquinone and other terpenoid-quinone biosynthesis